One subsystem of KBase model GCF_000332115.1, a genome-scale metabolic model of Nonlabens dokdonensis DSW-6: 15 reactions and 11 genes.
The model file names no subsystems; reactions are grouped by the subsystem or pathway that their identifiers have in BiGG, VMH, KEGG or MetaCyc, so a group may be only a fragment of its pathway.

1. L-Tyrosine:2-oxoglutarate aminotransferase, EC 2.6.1.1, 2.6.1.5, 2.6.1.57
   2-Oxoglutarate + L-Tyrosine <=> L-Glutamate + p-hydroxyphenylpyruvate  (cytosol)
   Genes: (DDD_RS07290 and DDD_RS08795 and DDD_RS09030 and DDD_RS02740) or DDD_RS09030 or DDD_RS02865
   KEGG R00734

2. 4-Hydroxyphenylpyruvate:oxygen oxidoreductase (hydroxylating,decarboxylating), EC 1.13.11.27
   O2 + p-hydroxyphenylpyruvate <=> CO2 + Homogentisate  (cytosol)
   Genes: DDD_RS04255
   KEGG R02521

3. Chorismate hydroxymutase, EC 5.4.4.2, 5.4.99.6
   Chorismate <=> Isochorismate  (cytosol)
   Genes: DDD_RS16040 or DDD_RS16040
   KEGG R01717

4. 2-succinyl-5-enolpyruvyl-6-hydroxy-3-cyclohexene-1-carboxylate synthase, EC 2.2.1.9
   2-Oxoglutarate + H+ + Isochorismate => CO2 + 2-Succinyl-5-enolpyruvyl-6-hydroxy-3-cyclohexene-1-carboxylate  (cytosol)
   Genes: DDD_RS16035
   KEGG R08165

5. 2-succinyl-6-hydroxy-2,4-cyclohexadiene-1-carboxylate synthase, EC 4.2.99.20
   2-Succinyl-5-enolpyruvyl-6-hydroxy-3-cyclohexene-1-carboxylate => Pyruvate + SHCHC  (cytosol)
   KEGG R08166

6. (1R,6R)-6-hydroxy-2-succinylcyclohexa-2,4-diene-1-carboxylate hydrolyase (2-succinylbenzoate-forming), EC 4.2.1.113
   SHCHC => H2O + Succinylbenzoate  (cytosol)
   Genes: DDD_RS00025
   KEGG R04031

7. O-Succinylbenzoate:CoA ligase (AMP-forming), EC 6.2.1.26
   ATP + CoA + Succinylbenzoate => PPi + AMP + H+ + Succinylbenzoyl-CoA  (cytosol)
   Genes: DDD_RS00015
   KEGG R04030

8. O-Succinylbenzoyl-CoA 1,4-dihydroxy-2-naphthoate-lyase, EC 4.1.3.36
   Succinylbenzoyl-CoA => CoA + 1-4-Dihydroxy-2-naphthoate  (cytosol)
   Genes: DDD_RS16420
   KEGG R04150

9. 4-(2-carboxyphenyl)-4-oxobutanoyl-CoA dehydratase (cyclizing), EC 4.1.3.36
   H+ + Succinylbenzoyl-CoA => H2O + 1,4-Dihydroxy-2-naphthoyl-CoA  (cytosol)
   Genes: DDD_RS16420
   KEGG R07263

10. rxn03397_c0, EC 2.1.1.201
   S-Adenosyl-L-methionine + 2-Octaprenyl-6-methoxy-1,4-benzoquinone => S-Adenosyl-homocysteine + H+ + 2-Octaprenyl-3-methyl-6-methoxy-1,4-benzoquinone  (cytosol)
   KEGG R04990

11. 2-Octaprenyl-3-methyl-6-methoxy-1,4-benzoquinone ,NADPH2:oxygen oxidoreductase, EC 1.14.13.-
   NADPH + O2 + H+ + 2-Octaprenyl-3-methyl-6-methoxy-1,4-benzoquinone => H2O + NADP + 2-Octaprenyl-3-methyl-5-hydroxy-6-methoxy-1,4-benzoquinone  (cytosol)
   KEGG R06146

12. 3-demethylubiquinone-9 3-o-methyltransferase, EC 2.1.1.64
   S-Adenosyl-L-methionine + 2-Octaprenyl-3-methyl-5-hydroxy-6-methoxy-1,4-benzoquinone => S-Adenosyl-homocysteine + H+ + Ubiquinone-8  (cytosol)
   KEGG R05614

13. all-trans-octaprenyl-diphosphate:4-hydroxybenzoate 3-octaprenyltransferase, EC 2.5.1.-, 2.5.1.39
   4-Hydroxybenzoate + Farnesylfarnesylgeraniol => PPi + H+ + 3-Octaprenyl-4-hydroxybenzoate  (cytosol)
   KEGG R05615

14. 3-octaprenyl-4-hydroxybenzoate carboxy-lyase, EC 4.1.1.-
   H+ + 3-Octaprenyl-4-hydroxybenzoate => CO2 + 2-Octaprenylphenol  (cytosol)
   KEGG R04986

15. S-adenosyl-L-methionine:3-(all-trans-octaprenyl)benzene-1,2-diol 2-O-methyltransferase, EC 2.1.1.222
   S-Adenosyl-L-methionine + 2-Octaprenyl-6-hydroxyphenol => S-Adenosyl-homocysteine + H+ + 2-Octaprenyl-6-methoxyphenol  (cytosol)
   KEGG R04988

Genes: DDD_RS16420, DDD_RS07290, DDD_RS08795, DDD_RS09030, DDD_RS02740, DDD_RS02865, DDD_RS04255, DDD_RS16035, DDD_RS00015, DDD_RS16040, DDD_RS00025

Subsystem: Ubiquinone and other terpenoid-quinone biosynthesis